gapfilled (petemeng/metagenomics-best-practices): Transport, Outer Membrane
Organism: an organism or community that the file does not name
38 reactions and 19 genes.
The model file names no subsystems; reactions are grouped by the subsystem or pathway that their identifiers have in BiGG, VMH, KEGG or MetaCyc, so a group may be only a fragment of its pathway.

1. 3-methylbutanoic acid transport via diffusion (extracellular to periplasm) (3MBtex)
   3-Methylbutanoic acid [extracellular space] <=> 3-Methylbutanoic acid [periplasm]
   Genes: SGB_002__k141_29181_64 or SGB_002__k141_33473_31

2. 4-hydroxybenzaldehyde transport via diffusion (extracellular to periplasm) (4HBALDtex)
   4-Hydroxybenzaldehyde [extracellular space] <=> 4-Hydroxybenzaldehyde [periplasm]
   Genes: SGB_002__k141_29181_64 or SGB_002__k141_33473_31

3. 4-Hydroxybenzoate transport (extracellular) (4HBZtex)
   4-Hydroxybenzoate [extracellular space] <=> 4-Hydroxybenzoate [periplasm]
   Genes: SGB_002__k141_29181_64 or SGB_002__k141_33473_31

4. Chloramphenicol transport via TolC system (CMtpp)
   Chloramphenicol [periplasm] + H+ [periplasm] => Chloramphenicol [extracellular space] + H+ [cytosol]
   Genes: (SGB_002__k141_20443_74 and SGB_002__k141_31794_7 and SGB_002__k141_31794_8) or (SGB_002__k141_31794_6 and SGB_002__k141_31794_7 and SGB_002__k141_56149_5) or (SGB_002__k141_3299_37 and SGB_002__k141_3299_38 and SGB_002__k141_3299_39)

5. Co transport via diffusion (extracellular to periplasm) (COt_1)
   Carbon monoxide [extracellular space] <=> Carbon monoxide [periplasm]
   Genes: none (spontaneous)

6. Cromate transport via diffusion (extracellular to periplasm) (CRO4tex)
   Chromate [extracellular space] <=> Chromate [periplasm]
   Genes: SGB_002__k141_29181_64 or SGB_002__k141_33473_31

7. Cupper transport via ton system  extracellular (CU2tonex)
   Copper [extracellular space] + H+ [periplasm] => Copper [periplasm] + H+ [cytosol]
   Genes: SGB_002__k141_21507_93 and SGB_002__k141_31077_45 and SGB_002__k141_33473_28

8. Doxorubicin transport via TolC system (DOXRBCNtpp)
   Doxorubicin [periplasm] + H+ [periplasm] => Doxorubicin [extracellular space] + H+ [cytosol]
   Genes: SGB_002__k141_20443_74 and SGB_002__k141_31794_7 and SGB_002__k141_31794_8

9. Fe-enterobactin transport via ton system (extracellular) (FEENTERtonex)
   Fe-enterobactin [extracellular space] + H+ [periplasm] => Fe-enterobactin [periplasm] + H+ [cytosol]
   Genes: (SGB_002__k141_31077_46 and SGB_002__k141_33473_27) or (SGB_002__k141_31077_44 and SGB_002__k141_33473_27 and SGB_002__k141_33473_28) or (SGB_002__k141_31077_45 and SGB_002__k141_33473_28 and SGB_002__k141_49171_34) or (SGB_002__k141_31077_46 and SGB_002__k141_33473_27 and SGB_002__k141_42448_28)

10. Fusidic acid transport via TolC system (FUSAtpp)
   Fusidic acid [periplasm] + H+ [periplasm] => Fusidic acid [extracellular space] + H+ [cytosol]
   Genes: SGB_002__k141_20443_74 and SGB_002__k141_31794_7 and SGB_002__k141_31794_8

11. Guanine transport via diffusion (extracellular to periplasm) (GUAtex)
   Guanine [extracellular space] <=> Guanine [periplasm]
   Genes: SGB_002__k141_29181_64 or SGB_002__k141_33473_31

12. Isobutyrate transport via diffusion (extracellular to periplasm) (IBTtex)
   Isobutyrate [extracellular space] <=> Isobutyrate [periplasm]
   Genes: SGB_002__k141_29181_64 or SGB_002__k141_33473_31

13. Oxalate:Formate antiporter (extracellular to periplasm) (OXFOtex)
   Oxalate [extracellular space] <=> Oxalate [periplasm]
   Genes: SGB_002__k141_29181_64 or SGB_002__k141_33473_31

14. Heme ton dependend transport system  extracellular to periplasm (PHEMEtonex)
   H+ [periplasm] + Protoheme [extracellular space] => H+ [cytosol] + Protoheme [periplasm]
   Genes: SGB_002__k141_18579_4 and SGB_002__k141_31077_45 and SGB_002__k141_33473_28

15. Pentanoate transport via diffusion (extracellular to periplasm) (PTAtex)
   Pentanoate [extracellular space] <=> Pentanoate [periplasm]
   Genes: SGB_002__k141_29181_64 or SGB_002__k141_33473_31

16. Siroheme ton dependend transport system  extracellular to periplasm (SHEMEtonex)
   H+ [periplasm] + Siroheme [extracellular space] => H+ [cytosol] + Siroheme [periplasm]
   Genes: SGB_002__k141_18579_4 and SGB_002__k141_31077_45 and SGB_002__k141_33473_28

17. Toluene  outer membrane porin transport (TOLtex)
   Toluene [extracellular space] <=> Toluene [periplasm]
   Genes: SGB_002__k141_29181_64 or SGB_002__k141_33473_31

18. Tetracycline transport via TolC system (TTRCYCtpp)
   H+ [periplasm] + Tetracycline [periplasm] => H+ [cytosol] + Tetracycline [extracellular space]
   Genes: (SGB_002__k141_20443_74 and SGB_002__k141_31794_7 and SGB_002__k141_31794_8) or (SGB_002__k141_31794_6 and SGB_002__k141_31794_7 and SGB_002__k141_56149_5) or (SGB_002__k141_3299_37 and SGB_002__k141_3299_38 and SGB_002__k141_3299_39)

19. Novobiocin transport via diffusion (extracellular to periplasm) (NOVBCNtex)
   Novobiocin [extracellular space] <=> Novobiocin [periplasm]
   Genes: none (spontaneous)

20. Novobiocin transport via TolC system (NOVBCNtpp)
   H+ [periplasm] + Novobiocin [periplasm] => H+ [cytosol] + Novobiocin [extracellular space]
   Genes: SGB_002__k141_20443_74 and SGB_002__k141_31794_7 and SGB_002__k141_31794_8

Boundary reactions, extracellular space, both ways: L alaninylhistidine; L alaninylleucine; L alaninylthreonine; L alaninyltryptophan; Ampicillin; L glycinylglutamine; L glycinylglutamate; Glycylglycine; L Glycinylmethionine; Glycylphenylalanine; L glycinylserine; L histidinylglycine; L histidinylhistidine; Leucylleucine; M-Xylene; P-methyltoluene.

Boundary reactions, periplasm, both ways: 3 hydroxy 5Z tetradecenic acid.

Boundary reactions, extracellular space, leaves the system: 2 4 6 Trinitrotoluene.

Genes: SGB_002__k141_29181_64, SGB_002__k141_33473_31, SGB_002__k141_20443_74, SGB_002__k141_31794_7, SGB_002__k141_31794_8, SGB_002__k141_31794_6, SGB_002__k141_56149_5, SGB_002__k141_3299_37, SGB_002__k141_3299_38, SGB_002__k141_3299_39, SGB_002__k141_21507_93, SGB_002__k141_31077_45, SGB_002__k141_33473_28, SGB_002__k141_31077_46, SGB_002__k141_33473_27, SGB_002__k141_31077_44, SGB_002__k141_49171_34, SGB_002__k141_42448_28, SGB_002__k141_18579_4